# Biosynthesis of nucleotide sugars - Borreliella afzelii HLJ01
KEGG pathway bafh01250
Organism: Borreliella afzelii HLJ01 (Prokaryotes > Bacteria > Spirochaetota > Borreliella)
The steps and any description are KEGG's general ones. This genome's genes are matched to them by orthology.
Class: Pathway map

GDP-Man biosynthesis, Fru-6P => GDP-Man (module M01000, partly present):
(1) D-Fructose 6-phosphate <=> D-Mannose 6-phosphate. D-Mannose 6-phosphate <=> D-Fructose 6-phosphate (R00772, EC 5.3.1.8). Catalysed by mannose-6-phosphate isomerase: manA (BafHLJ01_0442).
(2) D-Mannose 6-phosphate <=> D-Mannose 1-phosphate (R01818, EC 5.4.2.8). Catalysed by phosphomannomutase: cpsG (BafHLJ01_0920).
(3) D-Mannose 1-phosphate => GDP-mannose. Reaction R00885. No gene is listed for this step.

Further reactions:
  UDP-N-acetyl-alpha-D-glucosamine => UDP-N-acetyl-3-(1-carboxyvinyl)-D-glucosamine. Phosphoenolpyruvate + UDP-N-acetyl-alpha-D-glucosamine <=> UDP-N-acetyl-3-(1-carboxyvinyl)-D-glucosamine + Orthophosphate (R00660, EC 2.5.1.7). Catalysed by UDP-N-acetylglucosamine 1-carboxyvinyltransferase: murA (BafHLJ01_0520).
  UDP-N-acetyl-3-(1-carboxyvinyl)-D-glucosamine => UDP-N-acetylmuramate. UDP-N-acetylmuramate + NAD+ <=> UDP-N-acetyl-3-(1-carboxyvinyl)-D-glucosamine + NADH + H+ (R03191, EC 1.3.1.98). Catalysed by UDP-N-acetylmuramate dehydrogenase: murB (BafHLJ01_0654).
  UDP-N-acetyl-3-(1-carboxyvinyl)-D-glucosamine => UDP-N-acetylmuramate. UDP-N-acetylmuramate + NADP+ <=> UDP-N-acetyl-3-(1-carboxyvinyl)-D-glucosamine + NADPH + H+ (R03192, EC 1.3.1.98). Catalysed by UDP-N-acetylmuramate dehydrogenase: murB.
  D-Glucose 1-phosphate => UDP-glucose. UTP + D-Glucose 1-phosphate <=> Diphosphate + UDP-glucose (R00289, EC 2.7.7.9). Catalysed by UTP--glucose-1-phosphate uridylyltransferase: BafHLJ01_0003, gtaB (BafHLJ01_0220).
  UDP-glucuronate <=> UDP-D-galacturonate (R01385, EC 5.1.3.6). Catalysed by UDP-glucuronate 4-epimerase: BafHLJ01_0486.
  alpha-D-Glucose 6-phosphate <=> D-Fructose 6-phosphate (R13199, EC 5.3.1.9). Catalysed by glucose-6-phosphate isomerase: pgi (BafHLJ01_0801).
